One subsystem of SRR9274730.asm1 (Gibbons-Lab/2021_microbiome_course_data), a genome-scale metabolic model of an organism or community that the file does not name: 4 reactions and 5 genes.
The model file names no subsystems; reactions are grouped by the subsystem or pathway that their identifiers have in BiGG, VMH, KEGG or MetaCyc, so a group may be only a fragment of its pathway.

1. Selenate adenylyltransferase, EC 2.7.7.4
   ATP + H+ + Selenate → Adenylylselenate + Diphosphate  (cytosol)
   Genes: k141_38_42 or (k141_38_43 and k141_38_44)

2. Adenylyl-selenate kinase, EC 2.7.1.25
   Adenylylselenate + ATP → 3'-Phosphoadenylylselenate + ADP + H+  (cytosol)
   Genes: k141_38_42 or (k141_38_43 and k141_38_44)

3. O3-Acetyl-L-serine acetate-lyase (adding hydrogen sulfide), cytosol, EC 2.5.1.47
   O-Acetyl-L-serine + Selenide → Acetate + Selenocysteine  (cytosol)
   Genes: k141_38_55

4. Selenocysteine lyase (nadph)
   NADPH + Selenocysteine → L-Alanine + NADP+ + Selenide  (cytosol)
   Genes: k141_3_17

Genes: k141_38_55, k141_38_42, k141_38_43, k141_38_44, k141_3_17

Subsystem: Selenoamino acid metabolism